Transport, solvent extrusion in an organism or community that the file does not name
Subsystem of SRR9220558.asm1 (Gibbons-Lab/2021_microbiome_course_data), a genome-scale metabolic model of an organism or community that the file does not name. It holds 19 reactions and 11 genes.
The model file names no subsystems; reactions are grouped by the subsystem or pathway that their identifiers have in BiGG, VMH, KEGG or MetaCyc, so a group may be only a fragment of its pathway.

1. Ampicilin  transport out via proton antiport TtgABC system  cytoplasmexternal
   Ampicillin [cytosol] + H+ [periplasm] → Ampicillin [extracellular space] + H+ [cytosol]
   Genes: (k141_104_10 and k141_231_50 and k141_231_51) or (k141_150_176 and k141_150_177 and k141_150_178)

2. Ampicilin  transport out via proton antiport TtgABC system  periplasmexternal
   Ampicillin [periplasm] + H+ [periplasm] → Ampicillin [extracellular space] + H+ [cytosol]
   Genes: (k141_104_10 and k141_231_50 and k141_231_51) or (k141_150_176 and k141_150_177 and k141_150_178)

3. Chloramphenicol extrusion
   Chloramphenicol [cytosol] + H+ [periplasm] → Chloramphenicol [extracellular space] + H+ [cytosol]
   Genes: (k141_104_10 and k141_231_50 and k141_231_51) or (k141_150_176 and k141_150_177 and k141_150_178)

4. Chloramphenicol extrusion via ABC system
   ATP [cytosol] + Chloramphenicol [cytosol] + H2O [cytosol] → ADP [cytosol] + Chloramphenicol [extracellular space] + H+ [cytosol] + Phosphate [cytosol]
   Genes: k141_240_74

5. Formaldehyde extrusion pump
   Formaldehyde [cytosol] + H+ [periplasm] → Formaldehyde [extracellular space] + H+ [cytosol]
   Genes: k141_150_242 and k141_29_6

6. Formaldehyde extrusion  pp
   Formaldehyde [cytosol] + H+ [periplasm] → Formaldehyde [periplasm] + H+ [cytosol]
   Genes: k141_282_120

7. Indole 3 acetic acid export  periplasm
   H+ [periplasm] + Indole 3 acetate [cytosol] → H+ [cytosol] + Indole 3 acetate [periplasm]

8. Indole transport out via proton antiport  cytosolexternal
   H+ [periplasm] + Indole [cytosol] → H+ [cytosol] + Indole [extracellular space]
   Genes: (k141_104_10 and k141_231_50 and k141_231_51) or (k141_150_176 and k141_150_177 and k141_150_178)

9. Indole transport out via proton antiport  periplasmexternal
   H+ [periplasm] + Indole [periplasm] → H+ [cytosol] + Indole [extracellular space]
   Genes: (k141_104_10 and k141_231_50 and k141_231_51) or (k141_150_176 and k141_150_177 and k141_150_178)

10. M xylene  transport out via proton antiport  cytosolexternal
   H+ [periplasm] + M-Xylene [cytosol] → H+ [cytosol] + M-Xylene [extracellular space]
   Genes: (k141_104_10 and k141_231_50 and k141_231_51) or (k141_150_176 and k141_150_177 and k141_150_178)

11. M xylene transport out via proton antiport  periplasmexternal
   H+ [periplasm] + M-Xylene [periplasm] → H+ [cytosol] + M-Xylene [extracellular space]
   Genes: (k141_104_10 and k141_231_50 and k141_231_51) or (k141_150_176 and k141_150_177 and k141_150_178)

12. Phenylethanol extrusiont via ABC system
   ATP [cytosol] + H2O [cytosol] + Phenylethyl alcohol [cytosol] → ADP [cytosol] + H+ [cytosol] + Phenylethyl alcohol [extracellular space] + Phosphate [cytosol]
   Genes: k141_240_74

13. P xylene  transport out via proton antiport  cytosolexternal
   H+ [periplasm] + P-methyltoluene [cytosol] → H+ [cytosol] + P-methyltoluene [extracellular space]
   Genes: (k141_104_10 and k141_231_50 and k141_231_51) or (k141_150_176 and k141_150_177 and k141_150_178)

14. P xylene transport out via proton antiport  periplasmexternal
   H+ [periplasm] + P-methyltoluene [periplasm] → H+ [cytosol] + P-methyltoluene [extracellular space]
   Genes: (k141_104_10 and k141_231_50 and k141_231_51) or (k141_150_176 and k141_150_177 and k141_150_178)

15. Toluene  transport out via proton antiport  cytosolexternal
   H+ [periplasm] + Toluene [cytosol] → H+ [cytosol] + Toluene [extracellular space]
   Genes: (k141_104_10 and k141_231_50 and k141_231_51) or (k141_150_176 and k141_150_177 and k141_150_178)

16. Toluene  transport out via proton antiport  cytosolperiplasm
   H+ [periplasm] + Toluene [cytosol] → H+ [cytosol] + Toluene [periplasm]
   Genes: k141_146_10

17. Toluene transport out via proton antiport  periplasmexternal
   H+ [periplasm] + Toluene [periplasm] → H+ [cytosol] + Toluene [extracellular space]
   Genes: (k141_104_10 and k141_231_50 and k141_231_51) or (k141_150_176 and k141_150_177 and k141_150_178)

18. Tetracycline transport via TtgABC  system
   H+ [periplasm] + Tetracycline [cytosol] → H+ [cytosol] + Tetracycline [extracellular space]
   Genes: (k141_104_10 and k141_231_50 and k141_231_51) or (k141_150_176 and k141_150_177 and k141_150_178)

19. Tetracycline Efflux  MSF
   H+ [periplasm] + Tetracycline [cytosol] → H+ [cytosol] + Tetracycline [periplasm]
   Genes: k141_146_10

Genes: k141_104_10, k141_231_50, k141_231_51, k141_150_176, k141_150_177, k141_150_178, k141_240_74, k141_150_242, k141_29_6, k141_282_120, k141_146_10